AGORA2 Staphylococcus aureus M0562: Fructose and mannose metabolism
Organism: Staphylococcus aureus M0562
6 reactions and 6 genes.

- D-Fructose 1-phosphate <=> Dihydroxyacetone phosphate + D-Glyceraldehyde in the cytosol. D-Fructose 1-Phosphate D-Glyceraldehyde-3-Phosphate-Lyase (EC 4.1.2.13), encoded by UII_RS14310.
- ATP + D-Mannose => ADP + proton + D-Mannose 6-phosphate in the cytosol. Hexokinase (D-Mannose:ATP) (EC 2.7.1.1, 2.7.1.7), no gene assigned.
- D-Mannose 6-phosphate <=> D-Fructose 6-phosphate in the cytosol. Mannose-6-Phosphate Isomerase (EC 5.3.1.8), encoded by UII_RS16850 or UII_RS14400.
- D-Mannitol 1-phosphate + Nicotinamide adenine dinucleotide <=> D-Fructose 6-phosphate + proton + Nicotinamide adenine dinucleotide - reduced in the cytosol. mannitol-1-phosphate 5-dehydrogenase (EC 1.1.1.17), encoded by UII_RS14455.
- D-Mannose 1-phosphate <=> D-Mannose 6-phosphate in the cytosol. Phosphomannomutase (EC 5.4.2.8), encoded by UII_RS16105.
- ATP + D-Fructose => ADP + D-Fructose 6-phosphate + proton in the cytosol. Hexokinase (D-Fructose:ATP) (EC 2.7.1.1, 2.7.1.4), encoded by UII_RS13880.